Starch and sucrose metabolism in an organism or community that the file does not name
Subsystem of Neuro SBML fbc format (chaplenf/microBiome-v2.1), a genome-scale metabolic model of an organism or community that the file does not name. It holds 4 reactions and 4 genes.
The model file names no subsystems; reactions are grouped by the subsystem or pathway that their identifiers have in BiGG, VMH, KEGG or MetaCyc, so a group may be only a fragment of its pathway.

- UDP-glucose + D-fructose-6-phosphate ⇌ UDP + 6-Phosphosucrose in the cytosol. UDPglucose:D-fructose-6-phosphate 2-alpha-D-glucosyltransferase (EC 2.4.1.14), encoded by peg__SBML_DOT__1167.
- UDP-glucose + D-Fructose ⇌ UDP + Sucrose in the cytosol. UDPglucose:D-fructose 2-alpha-D-glucosyltransferase (EC 2.4.1.13), encoded by peg__SBML_DOT__1168.
- UDPglucuronate ⇌ UDPgalacturonate in the cytosol. UDPglucuronate 4-epimerase (EC 5.1.3.6), encoded by peg__SBML_DOT__2176.
- ATP + Glucose-1-phosphate ⇌ PPi + ADPglucose in the cytosol. ATP:alpha-D-glucose-1-phosphate adenyltransferase (EC 2.7.7.27), encoded by peg__SBML_DOT__1939.

Genes: peg__SBML_DOT__1167, peg__SBML_DOT__1168, peg__SBML_DOT__2176, peg__SBML_DOT__1939